Metabolic pathways - Oryzomicrobium terrae (part 6 of 7)
KEGG pathway otr01100
Organism: Oryzomicrobium terrae (Prokaryotes > Bacteria > Betaproteobacteria > Oryzomicrobium)
Projected from a reference pathway through KEGG orthologs, so not all of it need apply to this organism.
Only part of this genome's gene assignments is listed here.

Further reactions
CoA <=> Acyl-carrier protein. CoA + Apo-[acyl-carrier protein] <=> Adenosine 3',5'-bisphosphate + Acyl-carrier protein (R01625, EC 2.7.8.7). Catalysed by holo-[acyl-carrier protein] synthase: acpS (OTERR_16520).
Acetoacetyl-CoA <=> Acetoacetate. ATP + Acetoacetate + CoA <=> AMP + Diphosphate + Acetoacetyl-CoA (R01357, EC 6.2.1.16). Catalysed by acetoacetyl-CoA synthetase: acsA (OTERR_18010), acsA (OTERR_30010).
Acetoacetyl-CoA <=> (S)-3-Hydroxybutanoyl-CoA. (S)-3-Hydroxybutanoyl-CoA + NADP+ <=> Acetoacetyl-CoA + NADPH + H+ (R01976, EC 1.1.1.157). Catalysed by 3-hydroxybutyryl-CoA dehydrogenase: hbdA, paaH.
(S)-3-Hydroxybutanoyl-CoA <=> (R)-3-Hydroxybutanoyl-CoA (R03276, EC 5.1.2.3). Catalysed by 3-hydroxyacyl-CoA dehydrogenase / enoyl-CoA hydratase / 3-hydroxybutyryl-CoA epimerase: fadB.
(R)-3-Hydroxybutanoyl-CoA <=> Poly-beta-hydroxybutyrate. n (R)-3-Hydroxybutanoyl-CoA <=> Poly-beta-hydroxybutyrate + n CoA (R04254, EC 2.3.1.304). Catalysed by poly[(R)-3-hydroxyalkanoate] polymerase subunit PhaC: phbC (OTERR_01790), phbC (OTERR_08260), phbC (OTERR_12250).
Poly-beta-hydroxybutyrate <=> (R)-3-((R)-3-Hydroxybutanoyloxy)butanoate. Poly-beta-hydroxybutyrate + H2O <=> Poly[(R)-3-hydroxybutanoate]x + (R)-3-((R)-3-Hydroxybutanoyloxy)butanoate (R05118, EC 3.1.1.75). Catalysed by poly(3-hydroxybutyrate) depolymerase: phaZ (OTERR_12140).
Propanoyl-CoA <=> Propanoyl phosphate. Propanoyl-CoA + Orthophosphate <=> Propanoyl phosphate + CoA (R00921, EC 2.3.1.8). Catalysed by phosphate acetyltransferase: pta.
Methylmalonate <=> (R)-Methylmalonyl-CoA. Methylmalonate + CoA + ATP <=> (R)-Methylmalonyl-CoA + AMP + Diphosphate (R03383, EC 6.2.1.-). Catalysed by malonyl-CoA/methylmalonyl-CoA synthetase: matB (OTERR_21330).
Propanoyl-CoA <=> 2-Methylacetoacetyl-CoA. Propanoyl-CoA + Acetyl-CoA <=> CoA + 2-Methylacetoacetyl-CoA (R00927, EC 2.3.1.16). Catalysed by acetyl-CoA acyltransferase: fadA.
2,5-Dichloro-4-oxohex-2-enedioate <=> 2,5-Dichloro-carboxymethylenebut-2-en-4-olide. 2,5-Dichloro-carboxymethylenebut-2-en-4-olide + H2O <=> 2,5-Dichloro-4-oxohex-2-enedioate (R06835, EC 3.1.1.45). Catalysed by carboxymethylenebutenolidase: OTERR_28340.
Fumarate <=> L-Aspartate. L-Aspartate <=> Fumarate + Ammonia (R00490, EC 4.3.1.1). Catalysed by aspartate ammonia-lyase: aspA (OTERR_24680).
L-Glutamate <=> L-Glutamine. L-Glutamine + H2O <=> L-Glutamate + Ammonia (R00256, EC 6.3.5.5). Catalysed by carbamoyl-phosphate synthase large subunit: carB; carbamoyl-phosphate synthase small subunit: carA.
L-Glutamate <=> D-Glutamate (R00260, EC 5.1.1.3). Catalysed by glutamate racemase: murI (OTERR_22720).
2-Oxoglutarate <=> L-Glutamate. 2 L-Glutamate + NADP+ <=> L-Glutamine + 2-Oxoglutarate + NADPH + H+ (R00114, EC 1.4.1.13). Catalysed by glutamate synthase (NADPH) large chain: gltB; glutamate synthase (NADPH) small chain: gltD.
L-Glutamate <=> (S)-1-Pyrroline-5-carboxylate. (S)-1-Pyrroline-5-carboxylate + NAD+ + 2 H2O <=> L-Glutamate + NADH + H+ (R00707, EC 1.2.1.88). Catalysed by RHH-type transcriptional regulator, proline utilization regulon repressor / proline dehydrogenase / delta 1-pyrroline-5-carboxylate dehydrogenase: putA.
2-Oxoglutarate <=> L-Glutamate. L-Glutamate + NAD+ + H2O <=> 2-Oxoglutarate + Ammonia + NADH + H+ (R00243, EC 1.4.1.3). Catalysed by glutamate dehydrogenase (NAD(P)+): gdhA.
L-erythro-4-Hydroxyglutamate <=> L-1-Pyrroline-3-hydroxy-5-carboxylate. L-1-Pyrroline-3-hydroxy-5-carboxylate + NAD+ + 2 H2O <=> L-erythro-4-Hydroxyglutamate + NADH + H+ (R04444, EC 1.2.1.88). Catalysed by RHH-type transcriptional regulator, proline utilization regulon repressor / proline dehydrogenase / delta 1-pyrroline-5-carboxylate dehydrogenase: putA.
L-erythro-4-Hydroxyglutamate <=> L-1-Pyrroline-3-hydroxy-5-carboxylate. L-1-Pyrroline-3-hydroxy-5-carboxylate + NADP+ + 2 H2O <=> L-erythro-4-Hydroxyglutamate + NADPH + H+ (R04445, EC 1.2.1.88). Catalysed by RHH-type transcriptional regulator, proline utilization regulon repressor / proline dehydrogenase / delta 1-pyrroline-5-carboxylate dehydrogenase: putA.
L-erythro-4-Hydroxyglutamate <=> L-4-Hydroxyglutamate semialdehyde. L-erythro-4-Hydroxyglutamate + NADH + H+ <=> L-4-Hydroxyglutamate semialdehyde + NAD+ + H2O (R05051, EC 1.2.1.88). Catalysed by RHH-type transcriptional regulator, proline utilization regulon repressor / proline dehydrogenase / delta 1-pyrroline-5-carboxylate dehydrogenase: putA.
(4R)-4-Hydroxy-2-oxoglutarate <=> L-erythro-4-Hydroxyglutamate. D-Aspartate + (4R)-4-Hydroxy-2-oxoglutarate <=> Oxaloacetate + L-erythro-4-Hydroxyglutamate (R05053, EC 2.6.1.21). Catalysed by D-alanine transaminase: dat (OTERR_01300).
Glyoxylate <=> Glycolate. Glycolate + Acceptor <=> Glyoxylate + Reduced acceptor (R00476, EC 1.1.99.14). Catalysed by glycolate dehydrogenase FAD-linked subunit: glcD; glycolate dehydrogenase FAD-binding subunit: glcE; glycolate dehydrogenase iron-sulfur subunit: glcF.
Hydroxypyruvate <=> 2-Hydroxy-3-oxopropanoate (R01394, EC 5.3.1.22). Catalysed by hydroxypyruvate isomerase: hfi (OTERR_22880).
Ammonia <=> Hydroxylamine. Ammonia + NAD+ + H2O <=> Hydroxylamine + NADH + H+ (R00143, EC 1.7.99.1). Catalysed by nitrite reductase (NO-forming) / hydroxylamine reductase: nirS.
Acetate <=> Acetyl adenylate. ATP + Acetate <=> Diphosphate + Acetyl adenylate (R00316, EC 6.2.1.1). Catalysed by acetyl-CoA synthetase: ascB, acsB.
Acetyl adenylate <=> Acetyl-CoA. Acetyl adenylate + CoA <=> AMP + Acetyl-CoA (R00236, EC 6.2.1.1). Catalysed by acetyl-CoA synthetase: ascB, acsB.
Acetaldehyde <=> Acetate. Acetaldehyde + NAD+ + H2O <=> Acetate + NADH + H+ (R00710, EC 1.2.1.3). Catalysed by aldehyde dehydrogenase (NAD+): OTERR_00490, betB.
(S)-Lactate <=> Lactoyl-CoA. Lactoyl-CoA + Propanoate <=> (S)-Lactate + Propanoyl-CoA (R01449, EC 2.8.3.1). Catalysed by propionate CoA-transferase: pct (OTERR_20180).
Pyruvate <=> (R)-Lactate. (R)-Lactate + 2 Ferricytochrome c <=> Pyruvate + 2 Ferrocytochrome c + 2 H+ (R00197, EC 1.1.2.4). Catalysed by D-lactate dehydrogenase (cytochrome): dldH (OTERR_27620).
Acetyl phosphate <=> Acetate. Acetyl phosphate + H2O <=> Acetate + Orthophosphate (R00317, EC 3.6.1.7). Catalysed by acylphosphatase: acyP (OTERR_05590).
Pyruvate <=> Acetyl-CoA. Pyruvate + CoA + NAD+ <=> Acetyl-CoA + CO2 + NADH + H+ (R00209, EC 1.2.1.104). Catalysed by pyruvate dehydrogenase E1 component: aceE (OTERR_25660); dihydrolipoyl dehydrogenase: lpd; pyruvate dehydrogenase E2 component (dihydrolipoyllysine-residue acetyltransferase): aceF (OTERR_25670).
Pyruvate <=> (R)-Lactate. (R)-Lactate + Acceptor <=> Pyruvate + Reduced acceptor (R00297, EC 1.1.99.6). Catalysed by D-lactate dehydrogenase: dld (OTERR_15600).
Pyruvate <=> L-Cysteine. L-Cysteine + H2O <=> Hydrogen sulfide + Pyruvate + Ammonia (R00782, EC 4.4.1.13). Catalysed by cysteine-S-conjugate beta-lyase: patB.
L-Cystine <=> Thiocysteine. L-Cystine + H2O <=> Pyruvate + Ammonia + Thiocysteine (R02408, EC 4.4.1.13). Catalysed by cysteine-S-conjugate beta-lyase: patB.
Pyruvate <=> D-Alanine. D-Alanine + 2-Oxoglutarate <=> Pyruvate + D-Glutamate (R01148, EC 2.6.1.21). Catalysed by D-alanine transaminase: dat.
D-Alanine <=> D-Alanyl-D-alanine. ATP + 2 D-Alanine <=> ADP + Orthophosphate + D-Alanyl-D-alanine (R01150, EC 6.3.2.4). Catalysed by D-alanine-D-alanine ligase: dd1 (OTERR_25240).
Pyruvate <=> D-Alanine. D-Amino acid + Pyruvate <=> 2-Oxo acid + D-Alanine (R01344, EC 2.6.1.21). Catalysed by D-alanine transaminase: dat.
Pyruvate <=> Mercaptopyruvate. Mercaptopyruvate + Thioredoxin <=> Hydrogen sulfide + Pyruvate + Thioredoxin disulfide (R03105, EC 2.8.1.2). Catalysed by thiosulfate/3-mercaptopyruvate sulfurtransferase: sseA (OTERR_04290), tst (OTERR_07990).
L-Cysteine + [Enzyme]-cysteine <=> [Enzyme]-S-sulfanylcysteine. [Enzyme]-cysteine + L-Cysteine <=> [Enzyme]-S-sulfanylcysteine + L-Alanine (R07460, EC 2.8.1.7). Catalysed by cysteine desulfurase: iscS (OTERR_14000), iscS (OTERR_14010).
Methylglyoxal <=> Hydroxyacetone. Methylglyoxal + NADPH + H+ <=> Hydroxyacetone + NADP+ (R02528, EC 1.1.1.-). Catalysed by NADP-dependent alcohol dehydrogenase: yqhD (OTERR_22200).
Phosphoenolpyruvate <=> Pyruvate. Nucleoside triphosphate + Pyruvate <=> NDP + Phosphoenolpyruvate (R02320, EC 2.7.1.40). Catalysed by pyruvate kinase: pykA.
Oxaloacetate <=> L-Aspartate. L-Aspartate + H2O + Oxygen <=> Oxaloacetate + Ammonia + Hydrogen peroxide (R00357, EC 1.4.3.16). Catalysed by L-aspartate oxidase: nadB.
Glyoxylate <=> Glycolate. Glycolate + NAD+ <=> Glyoxylate + NADH + H+ (R00717, EC 1.1.1.29). Catalysed by glycerate dehydrogenase: hprA.
2-Oxoglutarate <=> Succinyl-CoA. 2-Oxoglutarate + CoA + NAD+ <=> Succinyl-CoA + CO2 + NADH + H+ (R08549, EC 1.2.1.105). Catalysed by 2-oxoglutarate dehydrogenase E1 component: sucA; dihydrolipoyl dehydrogenase: lpd; 2-oxoglutarate dehydrogenase E2 component (dihydrolipoamide succinyltransferase): sucB.
5'-Methylthioadenosine <=> 5'-S-Methyl-5'-thioinosine. 5'-Methylthioadenosine + H2O <=> 5'-S-Methyl-5'-thioinosine + Ammonia (R09660, EC 3.5.4.31). Catalysed by 5-methylthioadenosine/S-adenosylhomocysteine deaminase: mtaD (OTERR_21910).
5'-S-Methyl-5'-thioinosine <=> S-Methyl-5-thio-D-ribose 1-phosphate. 5'-S-Methyl-5'-thioinosine + Orthophosphate <=> Hypoxanthine + S-Methyl-5-thio-D-ribose 1-phosphate (R09668, EC 2.4.2.44). Catalysed by 5'-methylthioinosine phosphorylase: mtap (OTERR_16780).
2-Methylpropanoyl-CoA <=> 2-Methylprop-2-enoyl-CoA. 2-Methylpropanoyl-CoA + Acceptor <=> 2-Methylprop-2-enoyl-CoA + Reduced acceptor (R02661, EC 1.3.8.1, 1.3.8.7). Catalysed by butyryl-CoA dehydrogenase: OTERR_16260; acyl-CoA dehydrogenase: acd.
2-Methylprop-2-enoyl-CoA <=> (S)-3-Hydroxyisobutyryl-CoA. 2-Methylprop-2-enoyl-CoA + H2O <=> (S)-3-Hydroxyisobutyryl-CoA (R04224, EC 4.2.1.17). Catalysed by enoyl-CoA hydratase: paaF; 3-hydroxyacyl-CoA dehydrogenase / enoyl-CoA hydratase / 3-hydroxybutyryl-CoA epimerase: fadB.
(S)-Methylmalonate semialdehyde <=> Propanoyl-CoA. (S)-Methylmalonate semialdehyde + CoA + NAD+ <=> Propanoyl-CoA + CO2 + NADH + H+ (R00935, EC 1.2.1.27). Catalysed by malonate-semialdehyde dehydrogenase (acetylating) / methylmalonate-semialdehyde dehydrogenase: mmsA.
(S)-Methylmalonate semialdehyde <=> Methylmalonate. (S)-Methylmalonate semialdehyde + NAD+ + H2O <=> Methylmalonate + NADH + H+ (R03869, EC 1.2.1.3). Catalysed by aldehyde dehydrogenase (NAD+): OTERR_00490, betB.
(9Z,12Z,15Z)-Octadecatrienoic acid <=> Phosphatidylcholine. Phosphatidylcholine + H2O <=> 1-Acyl-sn-glycero-3-phosphocholine + (9Z,12Z,15Z)-Octadecatrienoic acid (R07859, EC 3.1.1.4). Catalysed by phospholipase A1/A2: pldA (OTERR_22370).
(9Z,12Z,15Z)-Octadecatrienoic acid <=> Phosphatidylcholine. Phosphatidylcholine + H2O <=> 2-Acyl-sn-glycero-3-phosphocholine + (9Z,12Z,15Z)-Octadecatrienoic acid (R07860, EC 3.1.1.32). Catalysed by phospholipase A1/A2: pldA.
D-Phenylalanine <=> Phenylpyruvate. D-Phenylalanine + H2O + Quinone <=> Phenylpyruvate + Ammonia + Hydroquinone (R01374, EC 1.4.5.1). Catalysed by D-amino-acid dehydrogenase: dadA (OTERR_02420).
D-Phenylalanine <=> Phenylpyruvate. D-Phenylalanine + 2-Oxoglutarate <=> Phenylpyruvate + D-Glutamate (R01582, EC 2.6.1.21). Catalysed by D-alanine transaminase: dat.
3-Fumarylpyruvate <=> Fumarate + Pyruvate. 3-Fumarylpyruvate + H2O <=> Fumarate + Pyruvate (R01085, EC 3.7.1.20). Catalysed by fumarylpyruvate hydrolase: nagK (OTERR_24190).
L-Phenylalanine <=> 2-Phenylacetamide. L-Phenylalanine + Oxygen <=> 2-Phenylacetamide + CO2 (R00698, EC 1.11.1.21). Catalysed by catalase-peroxidase: katG (OTERR_05870).
(S)-4-Hydroxymandelate <=> 4-Hydroxyphenylglyoxylate. (S)-4-Hydroxymandelate + Oxygen <=> 4-Hydroxyphenylglyoxylate + Hydrogen peroxide (R06633, EC 1.1.3.46). Catalysed by 4-hydroxymandelate oxidase: lldD (OTERR_15390).
4-Coumaryl alcohol <=> p-Hydroxyphenyl lignin (R04007, EC 1.11.1.21). Catalysed by catalase-peroxidase: katG.
Coniferyl alcohol <=> Guaiacyl lignin (R02596, EC 1.11.1.21). Catalysed by catalase-peroxidase: katG.
Sinapyl alcohol <=> Syringyl lignin (R03919, EC 1.11.1.21). Catalysed by catalase-peroxidase: katG.
Itaconate <=> Itaconyl-CoA. ATP + Itaconate + CoA <=> ADP + Orthophosphate + Itaconyl-CoA (R02404, EC 6.2.1.5). Catalysed by succinyl-CoA synthetase alpha subunit: sucD; succinyl-CoA synthetase beta subunit: sucC.
D-Fructose 6-phosphate <=> D-Fructose 1,6-bisphosphate. Diphosphate + D-Fructose 6-phosphate <=> Orthophosphate + D-Fructose 1,6-bisphosphate (R00764, EC 2.7.1.90). Catalysed by ATP-dependent phosphofructokinase / diphosphate-dependent phosphofructokinase: pfkA.
GTP <=> Guanosine 3'-diphosphate 5'-triphosphate. ATP + GTP <=> AMP + Guanosine 3'-diphosphate 5'-triphosphate (R00429, EC 2.7.6.5). Catalysed by GTP pyrophosphokinase: relA (OTERR_18480); GTP diphosphokinase / guanosine-3',5'-bis(diphosphate) 3'-diphosphatase: spoT (OTERR_02430).
Guanosine 3'-diphosphate 5'-triphosphate <=> Guanosine 3',5'-bis(diphosphate). Guanosine 3'-diphosphate 5'-triphosphate + H2O <=> Guanosine 3',5'-bis(diphosphate) + Orthophosphate (R03409, EC 3.6.1.11, 3.6.1.40). Catalysed by exopolyphosphatase / guanosine-5'-triphosphate,3'-diphosphate pyrophosphatase: ppx (OTERR_18420).
Guanosine 3',5'-bis(diphosphate) <=> GDP. Guanosine 3',5'-bis(diphosphate) + H2O <=> GDP + Diphosphate (R00336, EC 3.1.7.2). Catalysed by GTP diphosphokinase / guanosine-3',5'-bis(diphosphate) 3'-diphosphatase: spoT.
GDP <=> GTP. GTP + Pyruvate <=> GDP + Phosphoenolpyruvate (R00430, EC 2.7.1.40). Catalysed by pyruvate kinase: pykA.
GTP <=> 3',5'-Cyclic GMP. GTP <=> 3',5'-Cyclic GMP + Diphosphate (R00434, EC 4.6.1.1). Catalysed by adenylate cyclase: OTERR_24860.
Guanine <=> GMP. GMP + Diphosphate <=> Guanine + 5-Phospho-alpha-D-ribose 1-diphosphate (R01229, EC 2.4.2.8). Catalysed by hypoxanthine phosphoribosyltransferase: hprT (OTERR_16800).
Xanthine <=> Xanthosine 5'-phosphate. Xanthosine 5'-phosphate + Diphosphate <=> Xanthine + 5-Phospho-alpha-D-ribose 1-diphosphate (R02142, EC 2.4.2.8). Catalysed by hypoxanthine phosphoribosyltransferase: hprT.
Xanthosine 5'-phosphate <=> Xanthosine. Xanthosine 5'-phosphate + H2O <=> Xanthosine + Orthophosphate (R02719, EC 3.1.3.5). Catalysed by 5'/3'-nucleotidase: surE.
dGTP <=> dGMP. dGTP + H2O <=> dGMP + Diphosphate (R01855, EC 3.6.1.-). Catalysed by XTP/dITP diphosphohydrolase: rdgB (OTERR_02510).
dGTP <=> Deoxyguanosine. dGTP + H2O <=> Deoxyguanosine + Triphosphate (R01856, EC 3.1.5.1). Catalysed by dGTPase: dgt (OTERR_26640).
Deoxyguanosine <=> dGMP. dGMP + H2O <=> Deoxyguanosine + Orthophosphate (R01968, EC 3.1.3.5). Catalysed by 5'/3'-nucleotidase: surE.
Dihydrofolate <=> Folate. Dihydrofolate + NAD+ <=> Folate + NADH + H+ (R02235, EC 1.5.1.3). Catalysed by dihydrofolate reductase: dfrA.
Folate <=> Tetrahydrofolate. Tetrahydrofolate + 2 NAD+ <=> Folate + 2 NADH + 2 H+ (R00937, EC 1.5.1.3). Catalysed by dihydrofolate reductase: dfrA.
Tetrahydrofolate <=> 10-Formyltetrahydrofolate. 10-Formyltetrahydrofolate + H2O <=> Formate + Tetrahydrofolate (R00944, EC 3.5.1.10). Catalysed by formyltetrahydrofolate deformylase: purU (OTERR_00630).
Tetrahydrofolate <=> 10-Formyltetrahydrofolate. L-Methionyl-tRNA + 10-Formyltetrahydrofolate <=> Tetrahydrofolate + N-Formylmethionyl-tRNA (R03940, EC 2.1.2.9). Catalysed by methionyl-tRNA formyltransferase: fmt (OTERR_00200), fmt (OTERR_04200), fmt (OTERR_15150).
Tetrahydrofolate <=> 5,10-Methenyltetrahydrofolate. 5'-Phosphoribosylglycinamide + 5,10-Methenyltetrahydrofolate + H2O <=> 5'-Phosphoribosyl-N-formylglycinamide + Tetrahydrofolate (R04326, EC 2.1.2.2). Catalysed by phosphoribosylglycinamide formyltransferase 1: purN.
Folate <=> Tetrahydrofolate. Tetrahydrofolate + 2 NADP+ <=> Folate + 2 NADPH + 2 H+ (R00940, EC 1.5.1.3). Catalysed by dihydrofolate reductase: dfrA.
Dihydrofolate <=> Folate. Dihydrofolate + NADP+ <=> Folate + NADPH + H+ (R02236, EC 1.5.1.3). Catalysed by dihydrofolate reductase: dfrA.
L-Methionine <=> Methanethiol. O-Acetyl-L-homoserine + Methanethiol <=> L-Methionine + Acetate (R00651, EC 2.5.1.49). Catalysed by O-acetylhomoserine (thiol)-lyase: metY (OTERR_11520), metY (OTERR_14990), metB (OTERR_19680).
Thiosulfate <=> Sulfite. Thiosulfate + Cyanide ion <=> Sulfite + Thiocyanate (R01931, EC 2.8.1.1). Catalysed by thiosulfate/3-mercaptopyruvate sulfurtransferase: sseA, tst.
P1,P4-Bis(5'-adenosyl)tetraphosphate <=> ADP. P1,P4-Bis(5'-adenosyl)tetraphosphate + H2O <=> 2 ADP (R00125, EC 3.6.1.41). Catalysed by bis(5'-nucleosyl)-tetraphosphatase (symmetrical): apaH (OTERR_27940).
AMP <=> Adenosine. ATP + Adenosine <=> ADP + AMP (R00185, EC 2.7.1.20). Catalysed by adenosine kinase: pfkB (OTERR_03550).
Adenosine <=> Adenine. Adenosine + Orthophosphate <=> Adenine + alpha-D-Ribose 1-phosphate (R01561, EC 2.4.2.1). Catalysed by purine-nucleoside/S-methyl-5'-thioadenosine phosphorylase / adenosine deaminase: OTERR_12220.
ATP <=> 3',5'-Cyclic AMP. ATP <=> 3',5'-Cyclic AMP + Diphosphate (R00089, EC 4.6.1.1). Catalysed by adenylate cyclase: OTERR_24860.
3',5'-Cyclic AMP <=> AMP. 3',5'-Cyclic AMP + H2O <=> AMP (R00191, EC 3.1.4.53). Catalysed by 3',5'-cyclic-AMP phosphodiesterase: cpdA (OTERR_00640).
dATP <=> dADP. dATP + Pyruvate <=> dADP + Phosphoenolpyruvate (R01138, EC 2.7.1.40). Catalysed by pyruvate kinase: pykA.
dADP <=> dAMP. ATP + dAMP <=> ADP + dADP (R01547, EC 2.7.4.3). Catalysed by adenylate kinase: adk.
dAMP <=> Deoxyadenosine. dAMP + H2O <=> Deoxyadenosine + Orthophosphate (R02088, EC 3.1.3.5). Catalysed by 5'/3'-nucleotidase: surE.
Methanesulfonic acid <=> Sulfite. Methanesulfonic acid + Reduced FMN + Oxygen <=> FMN + Sulfite + H2O + Formaldehyde (R10206, EC 1.14.14.34, 1.14.14.5). Catalysed by FMN reductase: ssuE (OTERR_11290); alkanesulfonate monooxygenase: ssuD (OTERR_11270).
Cob(I)yrinate a,c diamide <=> Adenosyl cobyrinate a,c diamide. Cob(I)yrinate a,c diamide + ATP <=> Adenosyl cobyrinate a,c diamide + Triphosphate (R05220, EC 2.5.1.17). Catalysed by cob(I)alamin adenosyltransferase: pduO; cob(I)alamin adenosyltransferase: pduO.
IMP <=> Hypoxanthine. IMP + Diphosphate <=> Hypoxanthine + 5-Phospho-alpha-D-ribose 1-diphosphate (R01132, EC 2.4.2.8). Catalysed by hypoxanthine phosphoribosyltransferase: hprT.
Dimethylallyl diphosphate <=> tRNA containing 6-isopentenyladenosine. Dimethylallyl diphosphate + tRNA adenine <=> Diphosphate + tRNA containing 6-isopentenyladenosine (R01122, EC 2.5.1.75). Catalysed by tRNA dimethylallyltransferase: miaA (OTERR_23510).
3-Methyl-2-oxobutanoic acid <=> L-Valine. L-Valine + Pyruvate <=> 3-Methyl-2-oxobutanoic acid + L-Alanine (R01215, EC 2.6.1.66). Catalysed by alanine-synthesizing transaminase: alaT.
D-Fructose <=> D-Fructose 6-phosphate. ATP + D-Fructose <=> ADP + D-Fructose 6-phosphate (R00760, EC 2.7.1.4). Catalysed by fructokinase: scrK (OTERR_00330).
D-Fructose 1-phosphate <=> Glycerone phosphate. D-Fructose 1-phosphate <=> Glycerone phosphate + D-Glyceraldehyde (R02568, EC 4.1.2.13). Catalysed by fructose-bisphosphate aldolase, class II: fbaA.
D-Mannose <=> D-Mannose 6-phosphate. Protein N(pi)-phospho-L-histidine + D-Mannose <=> Protein histidine + D-Mannose 6-phosphate (R02630, EC 2.7.1.191). Catalysed by mannose PTS system EIIA component: ptsL (OTERR_00390).
CTP <=> CMP. CTP + H2O <=> CMP + Diphosphate (R00515, EC 3.6.1.-). Catalysed by nucleoside triphosphate pyrophosphatase: yceF (OTERR_28630).
CMP <=> Cytidine. CMP + H2O <=> Cytidine + Orthophosphate (R00511, EC 3.1.3.5). Catalysed by 5'/3'-nucleotidase: surE.
dCTP <=> dUTP. dCTP + H2O <=> dUTP + Ammonia (R02325, EC 3.5.4.13). Catalysed by dCTP deaminase: dcd (OTERR_05530).
dUDP <=> dUMP. ATP + dUMP <=> ADP + dUDP (R02098, EC 2.7.4.9). Catalysed by dTMP kinase: tmk.
D-Lysine <=> 6-Amino-2-oxohexanoate. D-Lysine + 2-Oxo acid <=> 6-Amino-2-oxohexanoate + D-Amino acid (R02851, EC 2.6.1.21). Catalysed by D-alanine transaminase: dat.
L-Serine <=> 5,10-Methylenetetrahydromethanopterin. L-Serine + 5,6,7,8-Tetrahydromethanopterin <=> 5,10-Methylenetetrahydromethanopterin + Glycine + H2O (R09099, EC 2.1.2.1). Catalysed by glycine hydroxymethyltransferase: glyA.
N-Acetyl-D-glucosamine <=> N-Acetyl-alpha-D-glucosamine 1-phosphate. N-Acetyl-D-glucosamine + ATP <=> N-Acetyl-alpha-D-glucosamine 1-phosphate + ADP (R08968, EC 2.7.1.162, 2.7.1.-). Catalysed by N-acetylmuramate 1-kinase: amgK.
Chitobiose <=> N-Acetyl-D-glucosamine. Chitobiose + H2O <=> 2 N-Acetyl-D-glucosamine (R00022, EC 3.2.1.52). Catalysed by beta-N-acetylhexosaminidase: nagZ (OTERR_16510).
Uroporphyrinogen I <=> Coproporphyrinogen I. Uroporphyrinogen I <=> Coproporphyrinogen I + 4 CO2 (R04972, EC 4.1.1.37). Catalysed by uroporphyrinogen decarboxylase: hemE.
Heme <=> Heme O. Heme + H2O + trans,trans-Farnesyl diphosphate <=> Heme O + Diphosphate (R07411, EC 2.5.1.141). Catalysed by heme o synthase: cyoE (OTERR_03660).
Heme O <=> Heme A. Heme O + H2O + 2 Acceptor <=> Heme A + 2 Reduced acceptor (R07412, EC 1.17.99.9). Catalysed by heme a synthase: ctaA (OTERR_03650).
Hydroxyproline <=> L-1-Pyrroline-3-hydroxy-5-carboxylate. Hydroxyproline + NAD+ <=> L-1-Pyrroline-3-hydroxy-5-carboxylate + NADH + H+ (R03291, EC 1.5.1.2). Catalysed by pyrroline-5-carboxylate reductase: proC.
Hydroxyproline <=> L-1-Pyrroline-3-hydroxy-5-carboxylate. Hydroxyproline + NADP+ <=> L-1-Pyrroline-3-hydroxy-5-carboxylate + NADPH + H+ (R03293, EC 1.5.1.2). Catalysed by pyrroline-5-carboxylate reductase: proC.
alpha-D-Ribose 1-phosphate <=> D-Ribose 5-phosphate (R01057, EC 5.4.2.2). Catalysed by phosphomannomutase / phosphoglucomutase: pmm-pgm.
UMP <=> UTP. UTP + H2O <=> UMP + Diphosphate (R00662, EC 3.6.1.-). Catalysed by nucleoside triphosphate pyrophosphatase: yceF.
UMP <=> Uridine. UMP + H2O <=> Uridine + Orthophosphate (R00963, EC 3.1.3.5). Catalysed by 5'/3'-nucleotidase: surE.
UMP <=> Uracil. UMP + Diphosphate <=> Uracil + 5-Phospho-alpha-D-ribose 1-diphosphate (R00966, EC 2.4.2.9). Catalysed by uracil phosphoribosyltransferase: upp (OTERR_18630); pyrimidine operon attenuation protein / uracil phosphoribosyltransferase: pyrR (OTERR_29050), pyrR (OTERR_30340).
Thiamin diphosphate <=> Thiamin monophosphate. Thiamin diphosphate + H2O <=> Thiamin monophosphate + Orthophosphate (R00615, EC 3.6.1.-). Catalysed by ribosome biogenesis GTPase / thiamine phosphate phosphatase: engC.
Thiamin diphosphate <=> Thiamin triphosphate. Thiamin diphosphate + ADP <=> Thiamin triphosphate + AMP (R11319, EC 2.7.4.3). Catalysed by adenylate kinase: adk.
Inositol 1-phosphate <=> myo-Inositol. Inositol 1-phosphate + H2O <=> myo-Inositol + Orthophosphate (R01185, EC 3.1.3.25). Catalysed by myo-inositol-1(or 4)-monophosphatase: suhB1.
Menaquinone <=> Menaquinol. Menaquinone + H+ + NADH <=> Menaquinol + NAD+ (R02964, EC 1.6.5.2). Catalysed by NAD(P)H dehydrogenase (quinone): wrbA (OTERR_07840), wrbA (OTERR_16310).
2-Polyprenyl-6-methoxyphenol <=> 2-Polyprenyl-6-methoxy-1,4-benzoquinone. 2-Polyprenyl-6-methoxyphenol + Oxygen <=> 2-Polyprenyl-6-methoxy-1,4-benzoquinone + H2O (R08773, EC 1.14.13.-). Catalysed by 2-octaprenyl-6-methoxyphenol hydroxylase: ubiH.
2-Polyprenyl-6-methoxy-1,4-benzoquinone <=> 2-Polyprenyl-3-methyl-6-methoxy-1,4-benzoquinone. 2-Polyprenyl-6-methoxy-1,4-benzoquinone + S-Adenosyl-L-methionine <=> 2-Polyprenyl-3-methyl-6-methoxy-1,4-benzoquinone + S-Adenosyl-L-homocysteine (R08774). Catalysed by demethylmenaquinone methyltransferase / 2-methoxy-6-polyprenyl-1,4-benzoquinol methylase: ubiE.
Links Ubiquinol and Ubiquinone. 2 Ubiquinol + Oxygen + 4 H+ <=> 2 Ubiquinone + 2 H2O + 4 H+ (R11325, EC 7.1.1.7). Catalysed by cytochrome bd ubiquinol oxidase subunit I: cioA (OTERR_07360); cytochrome bd ubiquinol oxidase subunit II: cioB (OTERR_07370).
meso-2,6-Diaminoheptanedioate <=> UDP-N-acetylmuramoyl-L-alanyl-gamma-D-glutamyl-meso-2,6-diaminopimelate. ATP + UDP-N-acetylmuramoyl-L-alanyl-D-glutamate + meso-2,6-Diaminoheptanedioate <=> ADP + Orthophosphate + UDP-N-acetylmuramoyl-L-alanyl-gamma-D-glutamyl-meso-2,6-diaminopimelate (R02788, EC 6.3.2.13). Catalysed by UDP-N-acetylmuramoyl-L-alanyl-D-glutamate--2,6-diaminopimelate ligase: murE (OTERR_25310).
UDP-N-acetylmuramoyl-L-alanyl-gamma-D-glutamyl-meso-2,6-diaminopimelate <=> UDP-N-acetylmuramoyl-L-alanyl-D-glutamyl-6-carboxy-L-lysyl-D-alanyl-D-alanine. ATP + UDP-N-acetylmuramoyl-L-alanyl-gamma-D-glutamyl-meso-2,6-diaminopimelate + D-Alanyl-D-alanine <=> ADP + Orthophosphate + UDP-N-acetylmuramoyl-L-alanyl-D-glutamyl-6-carboxy-L-lysyl-D-alanyl-D-alanine (R04617, EC 6.3.2.10). Catalysed by UDP-N-acetylmuramoyl-tripeptide--D-alanyl-D-alanine ligase: murF (OTERR_25300).
UDP-N-acetylmuramoyl-L-alanyl-D-glutamyl-6-carboxy-L-lysyl-D-alanyl-D-alanine <=> Undecaprenyl-diphospho-N-acetylmuramoyl-L-alanyl-D-glutamyl-meso-2,6-diaminopimeloyl-D-alanyl-D-alanine. UDP-N-acetylmuramoyl-L-alanyl-D-glutamyl-6-carboxy-L-lysyl-D-alanyl-D-alanine + di-trans,poly-cis-Undecaprenyl phosphate <=> UMP + Undecaprenyl-diphospho-N-acetylmuramoyl-L-alanyl-D-glutamyl-meso-2,6-diaminopimeloyl-D-alanyl-D-alanine (R05630, EC 2.7.8.13). Catalysed by phospho-N-acetylmuramoyl-pentapeptide-transferase: mraY (OTERR_25290).
Undecaprenyl-diphospho-N-acetylmuramoyl-L-alanyl-D-glutamyl-meso-2,6-diaminopimeloyl-D-alanyl-D-alanine <=> Undecaprenyl-diphospho-N-acetylmuramoyl-(N-acetylglucosamine)-L-alanyl-D-glutamyl-meso-2,6-diaminopimeloyl-D-alanyl-D-alanine. Undecaprenyl-diphospho-N-acetylmuramoyl-L-alanyl-D-glutamyl-meso-2,6-diaminopimeloyl-D-alanyl-D-alanine + UDP-N-acetyl-alpha-D-glucosamine <=> Undecaprenyl-diphospho-N-acetylmuramoyl-(N-acetylglucosamine)-L-alanyl-D-glutamyl-meso-2,6-diaminopimeloyl-D-alanyl-D-alanine + UDP (R05032, EC 2.4.1.227). Catalysed by UDP-N-acetylglucosamine--N-acetylmuramyl-(pentapeptide) pyrophosphoryl-undecaprenol N-acetylglucosamine transferase: murG (OTERR_25260).
D-Glucuronolactone <=> D-Glucarate. D-Glucuronolactone + NAD+ + 2 H2O <=> D-Glucarate + NADH + H+ (R02957, EC 1.2.1.3). Catalysed by aldehyde dehydrogenase (NAD+): OTERR_00490, betB.
O-Succinyl-L-homoserine <=> L-Homocysteine. O-Succinyl-L-homoserine + Hydrogen sulfide <=> L-Homocysteine + Succinate (R01288, EC 2.5.1.-). Catalysed by O-succinylhomoserine sulfhydrylase: metZ (OTERR_10440).
Indole-3-acetaldehyde <=> Indole-3-acetate. Indole-3-acetaldehyde + NAD+ + H2O <=> Indole-3-acetate + NADH + H+ (R02678, EC 1.2.1.3). Catalysed by aldehyde dehydrogenase (NAD+): OTERR_00490, betB.
Phenylacetyl-CoA <=> Phenylacetic acid. Phenylacetyl-CoA + H2O <=> Phenylacetic acid + CoA (R09840, EC 3.1.2.-). Catalysed by acyl-CoA thioesterase: paaI (OTERR_30240).
3-Oxoadipyl-CoA <=> 3-Oxoadipate. Succinyl-CoA + 3-Oxoadipate <=> Succinate + 3-Oxoadipyl-CoA (R02990, EC 2.8.3.6). Catalysed by 3-oxoadipate CoA-transferase, alpha subunit: oxcT (OTERR_11720); 3-oxoadipate CoA-transferase, beta subunit: pcaJ (OTERR_11710).
3-Hydroxyanthranilate <=> Cinnavalininate. 2 3-Hydroxyanthranilate + 4 Oxygen <=> Cinnavalininate + 2 Superoxide + 2 Hydrogen peroxide + 2 H+ (R02670, EC 1.11.1.21). Catalysed by catalase-peroxidase: katG.
Nicotinate D-ribonucleotide <=> Nicotinate. Nicotinate D-ribonucleotide + Diphosphate + ADP + Orthophosphate <=> Nicotinate + 5-Phospho-alpha-D-ribose 1-diphosphate + ATP + H2O + H+ (R01724, EC 6.3.4.21). Catalysed by nicotinate phosphoribosyltransferase: pncB (OTERR_30380).
Nicotinate <=> Nicotinamide. Nicotinamide + H2O <=> Nicotinate + Ammonia (R01268, EC 3.5.1.19). Catalysed by nicotinamidase/pyrazinamidase: pncA (OTERR_30370).
Nicotinate D-ribonucleotide <=> Nicotinate D-ribonucleoside. Nicotinate D-ribonucleotide + H2O <=> Nicotinate D-ribonucleoside + Orthophosphate (R03346, EC 3.1.3.5). Catalysed by 5'/3'-nucleotidase: surE.
NAD+ <=> NADP+. ATP + NAD+ <=> ADP + NADP+ (R00104, EC 2.7.1.23). Catalysed by NAD+ kinase: ppnK (OTERR_10790).
NAD+ <=> Nicotinamide. NAD+ + Histone N6-acetyl-L-lysine + H2O <=> Nicotinamide + Histone-L-lysine + O-Acetyl-ADP-ribose + H+ (R10633, EC 2.3.1.286). Catalysed by NAD-dependent protein deacetylase/lipoamidase: npd (OTERR_12010).
NAD+ <=> Nicotinamide. NAD+ + Protein N6-acetyl-L-lysine + H2O <=> Nicotinamide + Protein lysine + O-Acetyl-ADP-ribose + H+ (R10634, EC 2.3.1.286). Catalysed by NAD-dependent protein deacetylase/lipoamidase: npd.
dGDP <=> dGTP. dGTP + Pyruvate <=> dGDP + Phosphoenolpyruvate (R01858, EC 2.7.1.40). Catalysed by pyruvate kinase: pykA.
dGDP <=> dGMP. ATP + dGMP <=> ADP + dGDP (R02090, EC 2.7.4.8). Catalysed by guanylate kinase: gmk.
L-Alanine <=> D-Alanine (R00401, EC 5.1.1.1). Catalysed by alanine racemase: dadX (OTERR_17610).
Formate <=> CO2. Formate + NAD+ <=> H+ + CO2 + NADH (R00519, EC 1.17.1.9). Catalysed by formate dehydrogenase major subunit: fdoG (OTERR_10020), fdoG (OTERR_10030); formate dehydrogenase iron-sulfur subunit: fdoH (OTERR_10040); formate dehydrogenase subunit gamma: fdoI (OTERR_10050).
D-Arginine <=> 5-Guanidino-2-oxopentanoate. D-Arginine + 2-Oxo acid <=> 5-Guanidino-2-oxopentanoate + D-Amino acid (R02924, EC 2.6.1.21). Catalysed by D-alanine transaminase: dat.
